Model Exported from COBRA Toolbox (emilpaulitz/PCM): MetaCyc:sucrose degradation III (sucrose invertase)
Organism: an organism or community that the file does not name
3 reactions and 3 genes.

1. ATP:D-glucose 6-phosphotransferase, EC 2.7.1.1, 2.7.1.2
   Adenosine 5-triphosphate + Glucose + H+, proton => Adenosine 5-diphosphate + D-Glucose 6-phosphate  (chloroplast)
   Genes: HHK36_008644

2. ATP:D-fructose 6-phosphotransferase, EC 2.7.1.1, 2.7.1.4
   Adenosine 5-triphosphate + H+, proton + beta-D-Fructose <=> Adenosine 5-diphosphate + D-Fructose 6-phosphate  (chloroplast)
   Genes: HHK36_006784 or HHK36_008644

3. alpha-D-Glucose 6-phosphate ketol-isomerase, EC 5.3.1.9
   alpha-D-Glucose 6-phosphate <=> D-Fructose 6-phosphate  (chloroplast)
   Genes: HHK36_003933

Genes: HHK36_008644, HHK36_003933, HHK36_006784